Terpenoid backbone biosynthesis in Yarrowia lipolytica
Subsystem of iYali_411 (rhto-GEM), a genome-scale metabolic model of Yarrowia lipolytica. It holds 36 reactions and 15 genes.

- 2 acetyl-CoA -> acetoacetyl-CoA + CoA in the cytoplasm. acetyl-CoA C-acetyltransferase (EC 2.3.1.9), encoded by YALI0B08536g or YALI0E11099g.
- acetoacetyl-CoA + acetyl-CoA + H2O -> 3-hydroxy-3-methylglutaryl-CoA + CoA + H+ in the cytoplasm. hydroxymethylglutaryl CoA synthase (EC 2.3.3.10), encoded by YALI0F30481g. Reaction included due to orthology and bidirectional BLAST with S. cerevisiae gene, added by getModelFromHomology
- 3-hydroxy-3-methylglutaryl-CoA + 2 H+ + 2 NADPH -> (R)-mevalonate + CoA + 2 NADP(+) in the cytoplasm. hydroxymethylglutaryl CoA reductase (EC 1.1.1.34), encoded by YALI0E04807g. Reaction included due to orthology and bidirectional BLAST with S. cerevisiae gene, added by getModelFromHomology
- (R)-mevalonate + ATP -> (R)-5-phosphomevalonic acid + ADP + H+ in the cytoplasm. mevalonate kinase (atp) (EC 2.7.1.36), encoded by YALI0B16038g. Reaction included due to orthology with S. cerevisiae gene, added by getModelFromHomology
- (R)-5-phosphomevalonic acid + ATP -> (R)-5-diphosphomevalonic acid + ADP in the cytoplasm. phosphomevalonate kinase (EC 2.7.4.2), encoded by YALI0E06193g. Reaction included due to orthology and bidirectional BLAST with S. cerevisiae gene, added by getModelFromHomology
- (R)-5-diphosphomevalonic acid + ATP -> ADP + CO2 + isopentenyl diphosphate + phosphate in the cytoplasm. mevalonate pyrophoshate decarboxylase (EC 4.1.1.33), encoded by YALI0F05632g. Reaction included due to orthology and bidirectional BLAST with S. cerevisiae gene, added by getModelFromHomology
- isopentenyl diphosphate + prenyl diphosphate -> diphosphate + geranyl diphosphate in the cytoplasm. dimethylallyltranstransferase (EC 2.5.1.1, 2.5.1.10), encoded by YALI0E05753g. Reaction included due to orthology and bidirectional BLAST with S. cerevisiae gene, added by getModelFromHomology
- geranyl diphosphate + isopentenyl diphosphate -> farnesyl diphosphate + diphosphate in the cytoplasm. geranyltranstransferase (EC 2.5.1.1, 2.5.1.10), encoded by YALI0E05753g. Reaction included due to orthology and bidirectional BLAST with S. cerevisiae gene, added by getModelFromHomology
- farnesyl diphosphate + isopentenyl diphosphate -> geranylgeranyl diphosphate + diphosphate in the cytoplasm. farnesyltranstransferase (EC 2.5.1.-, 2.5.1.1, 2.5.1.10, 2.5.1.29), encoded by YALI0D17050g. PMID 7665600. Reaction included due to orthology and bidirectional BLAST with S. cerevisiae gene, added by getModelFromHomology
- isopentenyl diphosphate <-> prenyl diphosphate in the cytoplasm. isopentenyl-diphosphate D-isomerase (EC 5.3.3.2), encoded by YALI0F04015g. Reaction included due to orthology and bidirectional BLAST with S. cerevisiae gene, added by getModelFromHomology
- (R)-mevalonate + CTP -> (R)-5-phosphomevalonic acid + CDP + H+ in the cytoplasm. mevalonate kinase (ctp) (EC 2.7.1.36), encoded by YALI0B16038g. Reaction included due to orthology with S. cerevisiae gene, added by getModelFromHomology
- (R)-mevalonate + GTP -> (R)-5-phosphomevalonic acid + GDP + H+ in the cytoplasm. mevalonate kinase (gtp) (EC 2.7.1.36), encoded by YALI0B16038g. Reaction included due to orthology with S. cerevisiae gene, added by getModelFromHomology
- (R)-mevalonate + UTP -> (R)-5-phosphomevalonic acid + H+ + UDP in the cytoplasm. mevalonate kinase (UTP) (EC 2.7.1.36), encoded by YALI0B16038g. Reaction included due to orthology with S. cerevisiae gene, added by getModelFromHomology
- 2 acetyl-CoA -> acetoacetyl-CoA + CoA in the mitochondrion. acetyl-CoA C-acetyltransferase (EC 2.3.1.9), encoded by YALI0B08536g or YALI0E11099g.
- acetoacetyl-CoA + acetyl-CoA + H2O -> 3-hydroxy-3-methylglutaryl-CoA + CoA + H+ in the mitochondrion. hydroxymethylglutaryl CoA synthase (EC 2.3.3.10), encoded by YALI0F30481g. Reaction included due to orthology and bidirectional BLAST with S. cerevisiae gene, added by getModelFromHomology
- 4-hydroxybenzoate + nonaprenyl diphosphate <-> diphosphate + 2 H+ + nonaprenyl 4-hydroxybenzoate in the cytoplasm. CAAX farnesyltransferase (EC 2.5.1.58), encoded by YALI0D14762g and YALI0B16126g. PMID 1763050. Reaction included due to orthology with S. cerevisiae gene, added by getModelFromHomology
- farnesyl diphosphate + isopentenyl diphosphate -> diphosphate + geranylgeranyl diphosphate in the lipid particle. cis-prenyltransferase step 01 (EC 2.5.1.87), encoded by YALI0C18799g or YALI0D17556g. PMID 12702274. Reaction included due to orthology and bidirectional BLAST with S. cerevisiae gene, added by getModelFromHomology
- geranylgeranyl diphosphate + isopentenyl diphosphate -> diphosphate + pentaprenyl diphosphate in the lipid particle. cis-prenyltransferase step 02 (EC 2.5.1.87), encoded by YALI0C18799g or YALI0D17556g. PMID 12702274. Reaction included due to orthology and bidirectional BLAST with S. cerevisiae gene, added by getModelFromHomology
- isopentenyl diphosphate + pentaprenyl diphosphate -> diphosphate + hexaprenyl diphosphate in the lipid particle. cis-prenyltransferase step 03 (EC 2.5.1.87), encoded by YALI0C18799g or YALI0D17556g. PMID 12702274. Reaction included due to orthology and bidirectional BLAST with S. cerevisiae gene, added by getModelFromHomology
- hexaprenyl diphosphate + isopentenyl diphosphate -> diphosphate + heptaprenyl diphosphate in the lipid particle. cis-prenyltransferase step 04 (EC 2.5.1.87), encoded by YALI0C18799g or YALI0D17556g. PMID 12702274. Reaction included due to orthology and bidirectional BLAST with S. cerevisiae gene, added by getModelFromHomology
- heptaprenyl diphosphate + isopentenyl diphosphate -> diphosphate + octaprenyl diphosphate in the lipid particle. cis-prenyltransferase step 05 (EC 2.5.1.87), encoded by YALI0C18799g or YALI0D17556g. PMID 12702274. Reaction included due to orthology and bidirectional BLAST with S. cerevisiae gene, added by getModelFromHomology
- isopentenyl diphosphate + octaprenyl diphosphate -> diphosphate + nonaprenyl diphosphate in the lipid particle. cis-prenyltransferase step 06 (EC 2.5.1.87), encoded by YALI0C18799g or YALI0D17556g. PMID 12702274. Reaction included due to orthology and bidirectional BLAST with S. cerevisiae gene, added by getModelFromHomology
- isopentenyl diphosphate + nonaprenyl diphosphate -> decaprenyl diphosphate + diphosphate in the lipid particle. cis-prenyltransferase step 07 (EC 2.5.1.87), encoded by YALI0C18799g or YALI0D17556g. PMID 12702274. Reaction included due to orthology and bidirectional BLAST with S. cerevisiae gene, added by getModelFromHomology
- decaprenyl diphosphate + isopentenyl diphosphate -> diphosphate + undecaprenyl diphosphate in the lipid particle. cis-prenyltransferase step 08 (EC 2.5.1.87), encoded by YALI0C18799g or YALI0D17556g. PMID 12702274. Reaction included due to orthology and bidirectional BLAST with S. cerevisiae gene, added by getModelFromHomology
- isopentenyl diphosphate + undecaprenyl diphosphate -> diphosphate + dodecaprenyl diphosphate in the lipid particle. cis-prenyltransferase step 09 (EC 2.5.1.87), encoded by YALI0C18799g or YALI0D17556g. PMID 12702274. Reaction included due to orthology and bidirectional BLAST with S. cerevisiae gene, added by getModelFromHomology
- dodecaprenyl diphosphate + isopentenyl diphosphate -> diphosphate + tridecaprenyl diphosphate in the lipid particle. cis-prenyltransferase step 10 (EC 2.5.1.87), encoded by YALI0C18799g or YALI0D17556g. PMID 12702274. Reaction included due to orthology and bidirectional BLAST with S. cerevisiae gene, added by getModelFromHomology
- isopentenyl diphosphate + tridecaprenyl diphosphate -> diphosphate + tetradecaprenyl diphosphate in the lipid particle. cis-prenyltransferase step 11 (EC 2.5.1.87), encoded by YALI0C18799g or YALI0D17556g. PMID 12702274. Reaction included due to orthology and bidirectional BLAST with S. cerevisiae gene, added by getModelFromHomology
- isopentenyl diphosphate + tetradecaprenyl diphosphate -> diphosphate + pentadecaprenyl diphosphate in the lipid particle. cis-prenyltransferase step 12 (EC 2.5.1.87), encoded by YALI0C18799g or YALI0D17556g. PMID 12702274. Reaction included due to orthology and bidirectional BLAST with S. cerevisiae gene, added by getModelFromHomology
- isopentenyl diphosphate + pentadecaprenyl diphosphate -> diphosphate + hexadecaprenyl diphosphate in the lipid particle. cis-prenyltransferase step 13 (EC 2.5.1.87), encoded by YALI0C18799g or YALI0D17556g. PMID 12702274. Reaction included due to orthology and bidirectional BLAST with S. cerevisiae gene, added by getModelFromHomology
- hexadecaprenyl diphosphate + isopentenyl diphosphate <-> diphosphate + heptadecaprenyl diphosphate in the lipid particle. cis-prenyltransferase step 14 (EC 2.5.1.87), encoded by YALI0C18799g or YALI0D17556g. PMID 12702274. Reaction included due to orthology and bidirectional BLAST with S. cerevisiae gene, added by getModelFromHomology
- heptadecaprenyl diphosphate + isopentenyl diphosphate <-> diphosphate + octadecaprenyl diphosphate in the lipid particle. cis-prenyltransferase step 15 (EC 2.5.1.87), encoded by YALI0C18799g or YALI0D17556g. PMID 12702274. Reaction included due to orthology and bidirectional BLAST with S. cerevisiae gene, added by getModelFromHomology
- isopentenyl diphosphate + octadecaprenyl diphosphate -> diphosphate + nonadecaprenyl diphosphate in the lipid particle. cis-prenyltransferase step 16 (EC 2.5.1.87), encoded by YALI0C18799g or YALI0D17556g. PMID 12702274. Reaction included due to orthology and bidirectional BLAST with S. cerevisiae gene, added by getModelFromHomology
- isopentenyl diphosphate + nonadecaprenyl diphosphate -> diphosphate + icosaprenyl diphosphate in the lipid particle. cis-prenyltransferase step 17 (EC 2.5.1.87), encoded by YALI0C18799g or YALI0D17556g. PMID 12702274. Reaction included due to orthology and bidirectional BLAST with S. cerevisiae gene, added by getModelFromHomology
- icosaprenyl diphosphate + isopentenyl diphosphate -> diphosphate + henicosaprenyl diphosphate in the lipid particle. cis-prenyltransferase step 18 (EC 2.5.1.87), encoded by YALI0C18799g or YALI0D17556g. PMID 12702274. Reaction included due to orthology and bidirectional BLAST with S. cerevisiae gene, added by getModelFromHomology
- henicosaprenyl diphosphate + isopentenyl diphosphate -> diphosphate + docosaprenyl diphosphate in the lipid particle. cis-prenyltransferase step 19 (EC 2.5.1.87), encoded by YALI0C18799g or YALI0D17556g. PMID 12702274. Reaction included due to orthology and bidirectional BLAST with S. cerevisiae gene, added by getModelFromHomology
- isopentenyl diphosphate + pentaprenyl diphosphate -> diphosphate + hexaprenyl diphosphate in the mitochondrion. trans-pentaprenyltranstransferase (EC 2.5.1.-), encoded by YALI0C18755g. PMID 2198286. Reaction included due to orthology and bidirectional BLAST with S. cerevisiae gene, added by getModelFromHomology